One subsystem of caujManual5a (davinsaviro/21soilGEMs), a genome-scale metabolic model of an organism or community that the file does not name: 18 reactions and 14 genes.

reaction | equation | compartment | EC | gene rule | PMID
L-tyrosine:2-oxoglutarate aminotransferase | 2-Oxoglutarate + L-Tyrosine <=> L-Glutamate + 3-(4-Hydroxyphenyl)pyruvate | cytoplasm | 2.6.1.1, 2.6.1.5, 2.6.1.9, 2.6.1.57 | Cau_ji_chr_3032 or Cau_ji_chr_1550 or Cau_ji_chr_1097 | -
4-Hydroxyphenylpyruvate:oxygen oxidoreductase (hydroxylating,decarboxylating) | Oxygen + 3-(4-Hydroxyphenyl)pyruvate <=> CO2 + Homogentisate | cytoplasm | 1.13.11.27 | Cau_ji_chr_1098 | -
(R)-3-(4-hydroxyphenyl)lactate:NAD+ 2-oxidoreductase | NAD+ + (R)-3-(4-Hydroxyphenyl)lactate <=> NADH + H+ + 3-(4-Hydroxyphenyl)pyruvate | cytoplasm | 1.1.1.110, 1.1.1.237 | Cau_ji_chr_3179 | -
chorismate hydroxymutase | Chorismate <=> Isochorismate | cytoplasm | 5.4.4.2 | Cau_ji_chr_2420 | -
2-succinyl-5-enolpyruvyl-6-hydroxy-3-cyclohexene-1-carboxylate synthase | 2-Oxoglutarate + Isochorismate <=> CO2 + 2-Succinyl-5-enolpyruvyl-6-hydroxy-3-cyclohexene-1-carboxylate | cytoplasm | - | - | -
2-succinyl-6-hydroxy-2,4-cyclohexadiene-1-carboxylate synthase | 2-Succinyl-5-enolpyruvyl-6-hydroxy-3-cyclohexene-1-carboxylate <=> Pyruvate + SHCHC | cytoplasm | - | - | -
(1R,6R)-6-hydroxy-2-succinylcyclohexa-2,4-diene-1-carboxylate hydrolyase (2-succinylbenzoate-forming) | H2O + 2-Succinylbenzoate <=> SHCHC | cytoplasm | - | - | -
NADH:menaquinone oxidoreductase | NADH + H+ + Menaquinone <=> NAD+ + Menaquinol | cytoplasm | 1.6.5.2 | Cau_ji_chr_0495 or Cau_ji_chr_4565 | -
NADH:phylloquinone oxidoreductase | NADH + H+ + Phylloquinone <=> NAD+ + Phylloquinol | cytoplasm | 1.6.5.2 | Cau_ji_chr_0495 or Cau_ji_chr_4565 | -
O-Succinylbenzoate:CoA ligase (AMP-forming) | ATP + CoA + 2-Succinylbenzoate <=> Diphosphate + AMP + 2-Succinylbenzoyl-CoA | cytoplasm | 6.2.1.26 | Cau_ji_chr_3392 or Cau_ji_chr_2590 | -
4-(2-carboxyphenyl)-4-oxobutanoyl-CoA dehydratase (cyclizing) | 2-Succinylbenzoyl-CoA <=> H2O + 1,4-Dihydroxy-2-naphthoyl-CoA | cytoplasm | 4.1.3.36 | Cau_ji_chr_4637 or Cau_ji_chr_2663 | -
1,4-dihydroxy-2-naphthoyl-CoA hydrolase | H2O + 1,4-Dihydroxy-2-naphthoyl-CoA <=> CoA + 1-4-Dihydroxy-2-naphthoate | cytoplasm | - | - | -
6-amino-6-deoxyfutalosine deaminase | H2O + 6-Amino-6-deoxyfutalosine <=> Ammonia + Futalosine | cytoplasm | 3.5.4.40 | Cau_ji_chr_3649 | -
NADPH:demethylphylloquinone oxidoreductase | NADPH + H+ + 2-Phytyl-1,4-naphthoquinone <=> NADP+ + Demethylphylloquinol | cytoplasm | 1.6.5.12 | Cau_ji_chr_2221 | -
rxn03396 | NADPH + Oxygen + 2-Octaprenyl-6-methoxyphenol <=> H2O + NADP+ + 2-Octaprenyl-6-methoxy-1,4-benzoquinone | cytoplasm | - | - | -
R04990 | S-Adenosyl-L-methionine + 2-Octaprenyl-6-methoxy-1,4-benzoquinone <=> S-Adenosyl-L-homocysteine + 2-Octaprenyl-3-methyl-6-methoxy-1,4-benzoquinone | cytoplasm | - | - | -
3-demethylubiquinone-9 3-o-methyltransferase | S-Adenosyl-L-methionine + 2-Octaprenyl-3-methyl-5-hydroxy-6-methoxy-1,4-benzoquinone <=> S-Adenosyl-L-homocysteine + Ubiquinone-8 | cytoplasm | - | - | -
2-octaprenyl-3-methyl-6-methoxy-1,4-benzoquinone,acceptor:oxygen oxidoreductase (5-hydroxylating) | Oxygen + Reduced acceptor + 2-Octaprenyl-3-methyl-6-methoxy-1,4-benzoquinone <=> H2O + Acceptor + 2-Octaprenyl-3-methyl-5-hydroxy-6-methoxy-1,4-benzoquinone | cytoplasm | - | - | -

Genes: Cau_ji_chr_3032, Cau_ji_chr_1550, Cau_ji_chr_1097, Cau_ji_chr_2420, Cau_ji_chr_1098, Cau_ji_chr_0495, Cau_ji_chr_4565, Cau_ji_chr_3179, Cau_ji_chr_3392, Cau_ji_chr_2590, Cau_ji_chr_4637, Cau_ji_chr_2663, Cau_ji_chr_3649, Cau_ji_chr_2221

Subsystem: Ubiquinone and other terpenoid-quinone biosynthesis